One subsystem of Path2Models BMID000000142113, a genome-scale metabolic model of Campylobacter jejuni subsp. jejuni (strain IA3902): 24 reactions and 21 genes.
The model assigns no subsystems; reactions are grouped by the KEGG pathway of their KEGG reaction, so a group may be only a fragment of its pathway. Arrows are two-way because the pipeline did not curate directions.

1. oxalosuccinate carboxy-lyase (2-oxoglutarate-forming), EC 1.1.1.41, 1.1.1.42, 4.1.1.-
   H(+) + oxalatosuccinate(3-) <-> CO(2) + 2-oxoglutarate  (intracellular)
   Genes: CJSA_0498

2. 2-oxoglutarate:ferredoxin oxidoreductase (decarboxylating), EC 1.2.7.3
   2 H(+) + CO(2) + 2 reduced ferredoxin + succinyl-CoA(5-) <-> CoA + 2 oxidized ferredoxin + 2-oxoglutarate  (intracellular)
   Genes: CJSA_0502 or CJSA_0503 or CJSA_0504 or CJSA_0505

3. Isocitrate:NAD+ oxidoreductase (decarboxylating), EC 1.1.1.286, 1.1.1.41
   NAD(+) + isocitrate(3-) <-> NADH(2-) + CO(2) + 2-oxoglutarate  (intracellular)
   Genes: CJSA_0498

4. R00621, EC 1.2.4.2
   2 H(+) + 2-oxoglutarate + Thiamine diphosphate <-> CO(2) + 3-Carboxy-1-hydroxypropyl-ThPP  (intracellular)
   Genes: CJSA_0502 or CJSA_0503 or CJSA_0504 or CJSA_0505

5. R03316, EC 1.2.4.2
   [Dihydrolipoyllysine-residue succinyltransferase] S-succinyldihydrolipoyllysine + Thiamine diphosphate <-> 3-Carboxy-1-hydroxypropyl-ThPP + Enzyme N6-(lipoyl)lysine  (intracellular)
   Genes: CJSA_0502 or CJSA_0503 or CJSA_0504 or CJSA_0505

6. enzyme N6-(dihydrolipoyl)lysine:NAD+ oxidoreductase, EC 1.8.1.4
   H(+) + NADH(2-) + Enzyme N6-(lipoyl)lysine <-> dihydrolipoylprotein + NAD(+)  (intracellular)
   Genes: CJSA_0502 or CJSA_0503 or CJSA_0504 or CJSA_0505

7. succinyl-CoA:enzyme N6-(dihydrolipoyl)lysine S-succinyltransferase, EC 2.3.1.61
   dihydrolipoylprotein + succinyl-CoA(5-) <-> CoA + [Dihydrolipoyllysine-residue succinyltransferase] S-succinyldihydrolipoyllysine  (intracellular)
   Genes: CJSA_0502 or CJSA_0503 or CJSA_0504 or CJSA_0505

8. (S)-malate:NAD+ oxidoreductase, EC 1.1.1.299, 1.1.1.37, 1.1.1.38
   H(+) + NADH(2-) + oxaloacetate <-> NAD(+) + (S)-malate  (intracellular)
   Genes: CJSA_0499

9. (S)-malate hydro-lyase (fumarate-forming), EC 4.2.1.2
   H2O + fumarate(2-) <-> (S)-malate  (intracellular)
   Genes: CJSA_1298

10. ATP:oxaloacetate carboxy-lyase (transphosphorylating;phosphoenolpyruvate-forming), EC 4.1.1.49
   CO(2) + ADP + phosphoenolpyruvate <-> ATP + oxaloacetate  (intracellular)
   Genes: CJSA_0877

11. acetyl-CoA:oxaloacetate C-acetyltransferase (thioester-hydrolysing), EC 2.3.3.1, 2.3.3.3, 4.1.3.7
   H2O + acetyl-CoA(4-) + oxaloacetate <-> H(+) + CoA + citrate  (intracellular)
   Genes: CJSA_1592

12. citrate hydro-lyase (cis-aconitate-forming), EC 4.2.1.3, 4.2.1.4
   H2O + cis-aconitate(3-) <-> citrate  (intracellular)
   Genes: CJSA_0790

13. acetyl-CoA:oxaloacetate C-acetyltransferase [(pro-S)-carboxymethyl-forming, ADP-phosphorylating], EC 2.3.3.8, 4.1.3.6
   CoA + citrate + ATP <-> acetyl-CoA(4-) + oxaloacetate + ADP + phosphate  (intracellular)
   Genes: CJSA_1592

14. pyruvate:ferredoxin 2-oxidoreductase (CoA-acetylating), EC 1.2.7.-, 1.2.7.1
   H(+) + CO(2) + reduced ferredoxin + acetyl-CoA(4-) <-> CoA + oxidized ferredoxin + pyruvate  (intracellular)
   Genes: CJSA_1399

15. Pyruvate:carbon-dioxide ligase (ADP-forming), EC 6.4.1.1
   pyruvate + ATP + bicarbonate <-> H(+) + oxaloacetate + ADP + phosphate  (intracellular)
   Genes: CJSA_0878

16. GTP:oxaloacetate carboxy-lyase (adding GTP;phosphoenolpyruvate-forming), EC 4.1.1.32
   H(+) + oxaloacetate + GTP <-> CO(2) + GDP(2-) + phosphoenolpyruvate  (intracellular)
   Genes: CJSA_0877

17. pyruvate:thiamin diphosphate acetaldehydetransferase (decarboxylating), EC 1.2.4.1, 2.2.1.6, 4.1.1.1
   H(+) + H(+) + pyruvate + Thiamine diphosphate <-> CO(2) + 2-Hydroxyethyl-ThPP  (intracellular)
   Genes: CJSA_0542 or CJSA_0543

18. ITP:oxaloacetate carboxy-lyase (adding ITP; phosphoenolpyruvate-forming), EC 4.1.1.32, 4.1.1.49
   H(+) + CO(2) + phosphoenolpyruvate + IDP <-> ITP(3-) + oxaloacetate  (intracellular)
   Genes: CJSA_0877

19. Succinate:CoA ligase (IDP-forming), EC 6.2.1.4
   H(+) + phosphate + IDP + succinyl-CoA(5-) <-> CoA + succinate(2-) + ITP(3-)  (intracellular)
   Genes: CJSA_0500 or CJSA_0501

20. Succinate:CoA ligase (ADP-forming), EC 6.2.1.4, 6.2.1.5
   ADP + phosphate + succinyl-CoA(5-) <-> CoA + succinate(2-) + ATP  (intracellular)
   Genes: CJSA_0500 or CJSA_0501

21. Succinate:CoA ligase (GDP-forming), EC 6.2.1.4
   H(+) + CoA + succinate(2-) + GTP <-> GDP(2-) + phosphate + succinyl-CoA(5-)  (intracellular)
   Genes: CJSA_0500 or CJSA_0501

22. Succinate:ubiquinone oxidoreductase, EC 1.3.5.1
   succinate(2-) + Ubiquinone <-> Ubiquinol + fumarate(2-)  (intracellular)
   Genes: CJSA_0381 or CJSA_0382 or CJSA_0383 or CJSA_0409 or CJSA_0410

23. Isocitrate:NADP+ oxidoreductase, EC 1.1.1.42
   H(+) + oxalatosuccinate(3-) + NADPH <-> NADP(+) + isocitrate(3-)  (intracellular)
   Genes: CJSA_0498

24. isocitrate hydro-lyase (cis-aconitate-forming), EC 4.2.1.3
   H2O + cis-aconitate(3-) <-> isocitrate(3-)  (intracellular)
   Genes: CJSA_0790

Genes: CJSA_0877, CJSA_0502, CJSA_0503, CJSA_0504, CJSA_0505, CJSA_0500, CJSA_0501, CJSA_0498, CJSA_1298, CJSA_0790, CJSA_1592, CJSA_0499, CJSA_0878, CJSA_0542, CJSA_0543, CJSA_0381, CJSA_0382, CJSA_0383, CJSA_0409, CJSA_0410, CJSA_1399

Subsystem: Citrate cycle (TCA cycle)